Path2Models BMID000000141518: D-Arginine and D-ornithine metabolism
Organism: Paenibacillus mucilaginosus (strain KNP414)
3 reactions and 1 gene.
The model assigns no subsystems; reactions are grouped by the KEGG pathway of their KEGG reaction, so a group may be only a fragment of its pathway. Arrows are two-way because the pipeline did not curate directions.

1. D-Arginine:2-oxoglutarate aminotransferase (MNXR15203_i), EC 2.6.1.21
   D-argininium(1+) + a 2-oxocarboxylate ⇌ 5-guanidino-2-oxopentanoate + a D-amino acid  (intracellular)
   Genes: KNP414_01685
   KEGG R02924

2. D-Ornithine:2-oxoglutarate aminotransferase (MNXR15056_i), EC 2.6.1.21
   D-ornithinium(1+) + a 2-oxocarboxylate ⇌ 5-amino-2-oxopentanoic acid zwitterion + a D-amino acid  (intracellular)
   Genes: KNP414_01685
   KEGG R02459

3. D-Ornithine:oxygen oxidoreductase (deaminating) (MNXR1771_i), EC 1.4.3.3
   NH4(+) + 5-amino-2-oxopentanoic acid zwitterion + hydrogen peroxide ⇌ D-ornithinium(1+) + H2O + dioxygen  (intracellular)
   Genes: KNP414_01685
   KEGG R02457